iECABU_c1320 (pascalaldo/bigg_models_data): Methylglyoxal Metabolism
Organism: an organism or community that the file does not name
9 reactions and 8 genes.
The model file names no subsystems; reactions are grouped by the subsystem or pathway that their identifiers have in BiGG, VMH, KEGG or MetaCyc, so a group may be only a fragment of its pathway.

1. Aminoacetone:oxygen oxidoreductase(deaminating)(flavin-containing), EC 1.4.3.21, 1.4.3.4, 1.4.3.6
   Aminoacetone + H2O + O2 => Hydrogen peroxide + Methylglyoxal + Ammonium  (cytosol)

2. aldose reductase (methylglyoxal), EC 1.1.1, 1.1.1.-
   H+ + Methylglyoxal + NADPH => Acetol + NADP+  (cytosol)
   Genes: ECABU_c34150 or ECABU_c02200 or ECABU_c20400 or ECABU_c34060

3. glyoxalase III, EC 4.2.1.130
   H2O + Methylglyoxal => H+ + D-Lactate  (cytosol)

4. D-Lactaldehyde:NAD+ 1-oxidoreductase, EC 1.1.1.78, 1.1.1.79
   H+ + Methylglyoxal + NADH => D-Lactaldehyde + NAD+  (cytosol)
   Genes: ECABU_c44570

5. lacaldehyde reductase (R-propane-1,2-diol forming), EC 1.1.1.77
   H+ + D-Lactaldehyde + NADH <=> (R)-Propane-1,2-diol + NAD+  (cytosol)

6. L-Lactaldehyde:NADP+ 1-oxidoreductase, EC 1.1.1.283, 1.2.1.49
   H+ + Methylglyoxal + NADPH => L-Lactaldehyde + NADP+  (cytosol)

7. lactoylglutathione lyase, EC 4.4.1.5
   Reduced glutathione + Methylglyoxal => (R)-S-Lactoylglutathione  (cytosol)
   Genes: ECABU_c19040

8. hydroxyacylglutathione hydrolase, EC 3.1.2.6
   H2O + (R)-S-Lactoylglutathione => Reduced glutathione + H+ + D-Lactate  (cytosol)
   Genes: ECABU_c02250

9. methylglyoxal synthase, EC 4.2.3.3
   Dihydroxyacetone phosphate => Methylglyoxal + Phosphate  (cytosol)
   Genes: ECABU_c09950

Genes: ECABU_c34150, ECABU_c02200, ECABU_c20400, ECABU_c34060, ECABU_c02250, ECABU_c44570, ECABU_c19040, ECABU_c09950